Folate metabolism in Acinetobacter baumannii Naval 81
Subsystem of AGORA2 Acinetobacter baumannii Naval 81, a genome-scale metabolic model of Acinetobacter baumannii Naval 81, version 2.01. It holds 24 reactions and 20 genes.

1. 4-amino-4-deoxychorismate synthase (ADCS), EC 2.6.1.85
   chorismate + L-glutamine → 4-amino-4-deoxychorismate + L-glutamate  (cytosol)
   Genes: 903898.3.1643_21.peg or 903898.3.2975_22.peg

2. 4-aminobenzoate synthase (ADCL), EC 4.1.3.38
   4-amino-4-deoxychorismate → 4-Aminobenzoate + H+ + Pyruvate  (cytosol)
   Genes: 903898.3.1910.peg

3. dihydropteroate synthase (DHPS), EC 2.5.1.15
   2-Amino-4-hydroxy-6-hydroxymethyl-7,8-dihydropteridine + 4-Aminobenzoate → Dihydropteroate + H2O  (cytosol)
   Genes: ACINNAV81_RS14240

4. dihydrofolate synthase (DHFS), EC 6.3.2.12
   ATP + Dihydropteroate + L-glutamate → ADP + 7,8-Dihydrofolate + H+ + phosphate  (cytosol)
   Genes: 903898.3.2298_11_19.peg

5. dihydrofolate reductase (DHFOR2), EC 1.5.1.3
   7,8-Dihydrofolate + NADP+ ⇌ Folate + NADPH  (cytosol)
   Genes: ACINNAV81_RS20500

6. Dihydrofolate Reductase (DHFR), EC 1.5.1.3
   7,8-Dihydrofolate + H+ + NADPH ⇌ NADP+ + 5,6,7,8-Tetrahydrofolate  (cytosol)
   Genes: 903898.3.382_12.peg

7. TetrahydrofolateL-glutamate gamma-ligase (ADP-forming) (FPGS_tm), EC 6.3.2.17
   ATP + L-glutamate + 5,6,7,8-Tetrahydrofolate → ADP + H+ + phosphate + Tetrahydrofolyl-[Glu](2)  (cytosol)
   Genes: 903898.3.2298_11_19.peg

8. dihydropteroate synthase (FOLD3), EC 2.5.1.15
   2-Amino-4-hydroxy-6-hydroxymethyl-7,8-dihydropteridine diphosphate + 4-Aminobenzoate → Dihydropteroate + Diphosphate  (cytosol)
   Genes: 903898.3.2031.peg

9. Folylpolyglutamate Synthetase (10Fthf) (FPGS7), EC 6.3.2.17
   10-Formyltetrahydrofolate + ATP + 4 L-glutamate → 10-formyltetrahydrofolate-[Glu](5) + ADP + 3 H2O + H+ + phosphate  (cytosol)
   Genes: ACINNAV81_RS0204810 and ACINNAV81_RS0204810

10. alkaline phosphatase (Dihydroneopterin) (AKP1), EC 3.1.3.1
   7,8-dihydroneopterin 3-triphosphate(4-) + 3 H2O → Dihydroneopterin + 2 H+ + 3 phosphate  (cytosol)
   Genes: ACINNAV81_RS20535

11. dihydroneopterin aldolase (DHNPA), EC 4.1.2.25
   Dihydroneopterin → 2-Amino-4-hydroxy-6-hydroxymethyl-7,8-dihydropteridine + glycolaldehyde  (cytosol)
   Genes: 903898.3.3691_7.peg

12. 2-amino-4-hydroxy-6-hydroxymethyldihydropteridine diphosphokinase (HPPK), EC 2.7.6.3
   2-Amino-4-hydroxy-6-hydroxymethyl-7,8-dihydropteridine + ATP → 2-Amino-4-hydroxy-6-hydroxymethyl-7,8-dihydropteridine diphosphate + AMP + H+  (cytosol)
   Genes: 903898.3.236.peg or 903898.3.3690.peg

13. Meso-diaminopimelate D-dehydrogenase (DAPMDH), EC 1.4.1.16
   meso-2,6-Diaminoheptanedioate + H2O + NADP+ ⇌ H+ + L-2-Amino-6-oxopimelate + NADPH + Ammonium  (cytosol)
   Genes: 903898.3.1982.peg

14. Dihydroneopterin triphosphate pyrophosphatase (DNTPPA), EC 3.6.1.-
   7,8-dihydroneopterin 3-triphosphate(4-) + H2O → Dihydroneopterin monophosphate + H+ + Diphosphate  (cytosol)

15. Dihydroneopterin monophosphate dephosphorylase (DNMPPA), EC 3.6.1.-
   Dihydroneopterin monophosphate + H2O → Dihydroneopterin + phosphate  (cytosol)

16. 5-Formethyltetrahydrofolate Cyclo-Ligase (FTHFCL), EC 6.3.3.2
   5-formyltetrahydrofolate(2-) + ATP → ADP + 5,10-Methenyltetrahydrofolate + phosphate  (cytosol)
   Genes: ACINNAV81_RS23090

17. Methenyltetrahydrofolate Cyclohydrolase (MTHFC), EC 3.5.4.9
   H2O + 5,10-Methenyltetrahydrofolate ⇌ 10-Formyltetrahydrofolate + H+  (cytosol)
   Genes: ACINNAV81_RS14205 and ACINNAV81_RS14205

18. formyltetrahydrofolate deformylase (FTHFD), EC 3.5.1.10
   10-Formyltetrahydrofolate + H2O → Formate + H+ + 5,6,7,8-Tetrahydrofolate  (cytosol)
   Genes: ACINNAV81_RS20470

19. Methylenetetrahydrofolate Dehydrogenase (NADP) (MTHFD), EC 1.5.1.5
   5,10-Methylenetetrahydrofolate + NADP+ ⇌ 5,10-Methenyltetrahydrofolate + NADPH  (cytosol)
   Genes: ACINNAV81_RS14205 and ACINNAV81_RS14205

20. methylenetetrahydrofolate reductase NADPH2 (METFR), EC 1.5.1.20
   5-Methyltetrahydrofolate + NADP+ ⇌ 2 H+ + 5,10-Methylenetetrahydrofolate + NADPH  (cytosol)
   Genes: ACINNAV81_RS09495 or ACINNAV81_RS12125

21. GTP 7, 8-8, 9-Dihydrolase (r0120), EC 3.5.4.16
   GTP + H2O → Formamidopyrimidine nucleoside triphosphate  (cytosol)
   Genes: ACINNAV81_RS12465

22. Formamidopyrimidine Nucleoside Triphosphate 7, 8-8, 9-Dihydrolase (r0775), EC 3.5.4.16
   Formamidopyrimidine nucleoside triphosphate + H2O → 2,5-Diaminopyrimidine nucleoside triphosphate + Formate + H+  (cytosol)
   Genes: ACINNAV81_RS12465

23. GTP 7, 8-8, 9-Dihydrolase (r0777), EC 3.5.4.16
   2,5-Diaminopyrimidine nucleoside triphosphate → 2,5-Diamino-6-(5-triphosphoryl-3,4-trihydroxy-2-oxopentyl)- amino-4-oxopyrimidine  (cytosol)
   Genes: ACINNAV81_RS12465

24. 2-Amino-4-Hydroxy-6- (Erythro-1, 2, 3-Trihydroxypropyl) Dihydropteridine Triphosphate 7, 8-8, 9-Dihydrolase (r0708), EC 3.5.4.16
   7,8-dihydroneopterin 3-triphosphate(4-) + H2O → 2,5-Diamino-6-(5-triphosphoryl-3,4-trihydroxy-2-oxopentyl)- amino-4-oxopyrimidine  (cytosol)
   Genes: ACINNAV81_RS12465

Genes: 903898.3.1910.peg, 903898.3.1643_21.peg, 903898.3.2975_22.peg, ACINNAV81_RS20535, 903898.3.1982.peg, ACINNAV81_RS20500, 903898.3.382_12.peg, 903898.3.2298_11_19.peg, 903898.3.3691_7.peg, ACINNAV81_RS14240, 903898.3.2031.peg, ACINNAV81_RS0204810, ACINNAV81_RS23090, ACINNAV81_RS20470, 903898.3.236.peg, 903898.3.3690.peg, ACINNAV81_RS09495, ACINNAV81_RS12125, ACINNAV81_RS14205, ACINNAV81_RS12465